fatty acid beta-oxidation II (peroxisome) in Veillonella seminalis
Subsystem of 1502943.3 (emmamglass/ProbioticsAndWomensHealth), a genome-scale metabolic model of Veillonella seminalis. It holds 3 reactions and 3 genes.
The model file names no subsystems; reactions are grouped by the subsystem or pathway that their identifiers have in BiGG, VMH, KEGG or MetaCyc, so a group may be only a fragment of its pathway.
The model names genes by KEGG entries, such as sted:SPTER_47310. These are probably homologs, not this organism's own genes.

reaction | equation | compartment | EC | gene rule | PMID
Acyl-Coa Oxidase | Hexanoyl-CoA + O2 → H2O2 + (2E)-Hexenoyl-CoA | cytosol | 1.3.3.6 | sted:SPTER_47310 or ctc:CTC_01387 or dml:Dmul_11600 | -
Acyl-Coa Oxidase | Myristoyl-CoA + O2 → H2O2 + (2E)-Tetradecenoyl-CoA | cytosol | 1.3.3.6 | dml:Dmul_11600 | -
Acyl-Coa Oxidase | O2 + Palmitoyl-CoA → H2O2 + (2E)-Hexadecenoyl-CoA | cytosol | 1.3.3.6 | dml:Dmul_11600 | -

Genes: sted:SPTER_47310, ctc:CTC_01387, dml:Dmul_11600